One subsystem of CP022560 (sDiegoMart/coralme), a genome-scale metabolic model of an organism or community that the file does not name: 9 reactions and 13 genes.
The model file names no subsystems; reactions are grouped by the subsystem or pathway that their identifiers have in BiGG, VMH, KEGG or MetaCyc, so a group may be only a fragment of its pathway.

1. Alanine racemase, EC 5.1.1.1
   L-Alanine <=> D-Alanine  (cytosol)
   Genes: G_PA14_69990

2. D-Amino acid dehydrogenase, EC 1.4.99.1, 1.4.99.-
   H2O + FAD + D-Alanine => Ammonium + Pyruvate + FADH2  (cytosol)
   Genes: G_PA14_67150 or G_PA14_70040

3. L-alanine transaminase, EC 2.6.1.2, 2.6.1.-, 2.6.1.66
   2-Oxoglutarate + L-Alanine <=> L-Glutamate + Pyruvate  (cytosol)
   Genes: G_PA14_27500 or G_PA14_62400

4. Aspartate transaminase, EC 2.6.1.1, 2.6.1.57, 2.6.1.84
   2-Oxoglutarate + L-Aspartate <=> L-Glutamate + Oxaloacetate  (cytosol)
   Genes: G_PA14_65770 or G_PA14_23500 or G_PA14_62480

5. L-asparaginase, EC 3.5.1.1, 3.5.1.38, 3.5.5.4
   H2O + L-Asparagine => Ammonium + L-Aspartate  (periplasm)
   Genes: G_PA14_46970

6. L-asparaginase, EC 3.5.1.1, 3.5.1.38, 3.5.5.4
   H2O + L-Asparagine => Ammonium + L-Aspartate  (cytosol)
   Genes: G_PA14_35440

7. Asparagine synthase (glutamine-hydrolysing), EC 6.3.5.4
   ATP + H2O + L-Aspartate + L-Glutamine => L-Glutamate + H+ + AMP + Diphosphate + L-Asparagine  (cytosol)
   Genes: G_PA14_19370

8. L-aspartate oxidase, EC 1.4.3.16, 1.4.3.2
   H2O + O2 + L-Aspartate => Hydrogen peroxide + Ammonium + Oxaloacetate  (cytosol)
   Genes: G_PA14_54450

9. L-aspartase, EC 4.3.1.1
   L-Aspartate => Ammonium + Fumarate  (cytosol)
   Genes: G_PA14_71650

Subsystem: Alanine and Aspartate Metabolism